Propanoate metabolism in Serratia liquefaciens
Subsystem of Serratia_liquefaciens_S45_bc45_testmultiplegenomes (TheMEMOLab/SalmonMicrobialGenomeAtlas_SMGA), a genome-scale metabolic model of Serratia liquefaciens. It holds 7 reactions and 13 genes.
The model file names no subsystems; reactions are grouped by the subsystem or pathway that their identifiers have in BiGG, VMH, KEGG or MetaCyc, so a group may be only a fragment of its pathway.

reaction | equation | compartment | EC | gene rule | PMID
R_rxn00675: Propionyladenylate CoA propionyltransferase | CoA + Propinol adenylate → H+ + AMP + Propanoyl-CoA | cytosol | 6.2.1.1, 6.2.1.17 | Serratia_liquefaciens_S45_bc45__testmultiplegenomes.RAST.CDS.1605 | -
R_rxn00670: propanoyl CoA phosphate propanoyltransferase | Phosphate + Propanoyl-CoA ⇌ CoA + Propanoyl phosphate | cytosol | 2.3.1.-, 2.3.1.222, 2.3.1.8 | Serratia_liquefaciens_S45_bc45__testmultiplegenomes.RAST.CDS.3545 | -
R_rxn04794: propanoyl CoA formate C propanoyltransferase | CoA + 2-Oxobutanoate ⇌ Formate + Propanoyl-CoA | cytosol | 2.3.1.-, 2.3.1.54 | Serratia_liquefaciens_S45_bc45__testmultiplegenomes.RAST.CDS.4383 or Serratia_liquefaciens_S45_bc45__testmultiplegenomes.RAST.CDS.76 | -
R_rxn00748: glycerone phosphate phosphate lyase methylglyoxal forming | Dihydroxyacetone phosphate → Phosphate + Methylglyoxal | cytosol | 4.2.3.3 | Serratia_liquefaciens_S45_bc45__testmultiplegenomes.RAST.CDS.5462 | -
R_rxn01832: R02528 | H+ + NADPH + Methylglyoxal ⇌ NADP+ + Acetol cytosol | cytosol | 1.1.1.- | Serratia_liquefaciens_S45_bc45__testmultiplegenomes.RAST.CDS.2697 | -
R_rxn01710: Propane 1 3 diol NAD plus 1 oxidoreductase | H+ + NADH + Propanal ⇌ NAD+ + 1-Propanol | cytosol | 1.1.1.1, 1.1.1.202 | Serratia_liquefaciens_S45_bc45__testmultiplegenomes.RAST.CDS.4312 or Serratia_liquefaciens_S45_bc45__testmultiplegenomes.RAST.CDS.3157 or Serratia_liquefaciens_S45_bc45__testmultiplegenomes.RAST.CDS.1322 or Serratia_liquefaciens_S45_bc45__testmultiplegenomes.RAST.CDS.4668 or Serratia_liquefaciens_S45_bc45__testmultiplegenomes.RAST.CDS.2699 or Serratia_liquefaciens_S45_bc45__testmultiplegenomes.RAST.CDS.2416 | -
R_rxn03061: 2S 3R 3 Hydroxybutane 1 2 3 tricarboxylate hydro lyase | Methylisocitrate ⇌ H2O + Cis-2-Methylaconitate | cytosol | 4.2.1.99 | Serratia_liquefaciens_S45_bc45__testmultiplegenomes.RAST.CDS.2781 | -